One subsystem of Parabacteroides distasonis ATCC 8503 (medlocklab/iterative_pfba), a genome-scale metabolic model of Parabacteroides distasonis ATCC 8503: 15 reactions and 14 genes.
The model file names no subsystems; reactions are grouped by the subsystem or pathway that their identifiers have in BiGG, VMH, KEGG or MetaCyc, so a group may be only a fragment of its pathway.

1. ATP:NAD+ 2'-phosphotransferase, EC 2.7.1.23
   ATP + NAD ⇌ NADP + ADP + H+  (cytosol)
   Genes: 435591_._13_._peg_._1530

2. 2,6-dihydroxypseudooxynicotinehydrolase, EC 3.7.1.-, 3.7.1.19
   H2O + 2,6-Dihydroxypseudooxynicotine ⇌ H+ + 2,6-Dihydroxypyridine + 4-Methylaminobutyrate  (cytosol)
   Genes: 435591_._13_._peg_._1054

3. L-aspartate:oxygen oxidoreductase, EC 1.4.3.16
   O2 + L-Aspartate → H2O2 + H+ + Iminoaspartate  (cytosol)
   Genes: 435591_._13_._peg_._2994

4. glycerone phosphate:iminosuccinate alkyltransferase (cyclizing), EC 2.5.1.72
   Glycerone-phosphate + Iminoaspartate → 2 H2O + Phosphate + Quinolinate  (cytosol)
   Genes: 435591_._13_._peg_._2974

5. Nicotinate-nucleotide:pyrophosphate phosphoribosyltransferase (carboxylating), EC 2.4.2.19
   H+ + PRPP + Quinolinate → CO2 + PPi + Nicotinate ribonucleotide  (cytosol)
   Genes: 435591_._13_._peg_._2070 or 435591_._13_._peg_._1486

6. Nicotinate D-ribonucleotide phosphohydrolase, EC 3.1.3.5
   H2O + Nicotinate ribonucleotide → Phosphate + Nicotinate D-ribonucleoside  (cytosol)
   Genes: 435591_._13_._peg_._1424 or 435591_._13_._peg_._1782

7. Nicotinate D-ribonucleoside:orthophosphate ribosyltransferase, EC 2.4.2.1
   Phosphate + Nicotinate D-ribonucleoside ⇌ H+ + Niacin + Ribose 1-phosphate  (cytosol)
   Genes: 435591_._13_._peg_._1075 or 435591_._13_._peg_._2102

8. Nicotinate D-ribonucleotide:diphosphate phosphoribosyltransferase, EC 2.4.2.11
   Niacin + PRPP → PPi + Nicotinate ribonucleotide  (cytosol)

9. ATP:nicotinamide-nucleotide adenylyltransferase, EC 2.7.7.1, 2.7.7.18
   ATP + Nicotinate ribonucleotide ⇌ PPi + Deamido-NAD  (cytosol)
   Genes: 435591_._13_._peg_._147 or 435591_._13_._peg_._3267 or 435591_._13_._peg_._147

10. Deamido-NAD+:L-glutamine amido-ligase (AMP-forming), EC 6.3.5.1
   H2O + ATP + L-Glutamine + Deamido-NAD → NAD + PPi + AMP + L-Glutamate + 2 H+  (cytosol)
   Genes: 435591_._13_._peg_._313

11. deamido-NAD+:ammonia ligase (AMP-forming), EC 6.3.1.5, 6.3.5.1
   ATP + NH3 + Deamido-NAD → NAD + PPi + AMP + 2 H+  (cytosol)
   Genes: 435591_._13_._peg_._313

12. N-Ribosylnicotinamide:orthophosphate ribosyltransferase, EC 2.4.2.1
   Phosphate + N-Ribosylnicotinamide ⇌ H+ + Nicotinamide + Ribose 1-phosphate  (cytosol)
   Genes: 435591_._13_._peg_._1075 or 435591_._13_._peg_._2102

13. Nicotinamide ribonucleotide phosphohydrolase, EC 3.1.3.5
   H2O + Nicotinamide ribonucleotide → Phosphate + N-Ribosylnicotinamide  (cytosol)
   Genes: 435591_._13_._peg_._1424 or 435591_._13_._peg_._1782

14. ATP:N-ribosylnicotinamide 5'-phosphotransferase, EC 2.7.1.22
   ATP + N-Ribosylnicotinamide ⇌ ADP + H+ + Nicotinamide ribonucleotide  (cytosol)
   Genes: 435591_._13_._peg_._3060

15. ATP:nicotinamide-nucleotide adenylyltransferase, EC 2.7.7.1, 2.7.7.18
   ATP + Nicotinamide ribonucleotide ⇌ NAD + PPi  (cytosol)
   Genes: 435591_._13_._peg_._3267 or 435591_._13_._peg_._147

Genes: 435591_._13_._peg_._2974, 435591_._13_._peg_._1424, 435591_._13_._peg_._1782, 435591_._13_._peg_._313, 435591_._13_._peg_._2070, 435591_._13_._peg_._1486, 435591_._13_._peg_._147, 435591_._13_._peg_._3267, 435591_._13_._peg_._1075, 435591_._13_._peg_._2102, 435591_._13_._peg_._3060, 435591_._13_._peg_._1530, 435591_._13_._peg_._1054, 435591_._13_._peg_._2994

Subsystem: Nicotinate and nicotinamide metabolism